Ascorbate and aldarate metabolism in an organism or community that the file does not name
Subsystem of allOutput (diCenzo-GC/S_meliloti_pSymA_swapping), a genome-scale metabolic model of an organism or community that the file does not name. It holds 4 reactions and 4 genes.
The model file names no subsystems; reactions are grouped by the subsystem or pathway that their identifiers have in BiGG, VMH, KEGG or MetaCyc, so a group may be only a fragment of its pathway.

- L-Arabinonate -> H2O + 2-Dehydro-3-deoxy-L-pentonate in the cytosol. L-Arabinonate hydro-lyase (EC 4.2.1.25), encoded by Annotated_BL225C.CDS.12217.
- D-Glucarate -> H2O + 2-Dehydro-3-deoxy-D-glucarate in the cytosol. D-glucarate hydro-lyase (EC 4.2.1.40), encoded by Annotated_BL225C.CDS.10959.
- D-Glucarate -> H2O + 5-Dehydro-4-deoxy-D-glucarate in the cytosol. D-Glucarate hydro-lyase (EC 4.2.1.40), encoded by Annotated_BL225C.CDS.10959.
- H+ + 5-Dehydro-4-deoxy-D-glucarate -> CO2 + H2O + 2,5-Dioxopentanoate in the cytosol. 5-Dehydro-4-deoxy-D-glucarate hydro-lyase (decarboxylating) (EC 4.2.1.41), encoded by Annotated_BL225C.CDS.12092 or Annotated_BL225C.CDS.11804.

Genes: Annotated_BL225C.CDS.12092, Annotated_BL225C.CDS.11804, Annotated_BL225C.CDS.12217, Annotated_BL225C.CDS.10959